SRR9206259.asm1 (Gibbons-Lab/2021_microbiome_course_data): Fructose and mannose metabolism
Organism: an organism or community that the file does not name
6 reactions and 4 genes.
The model file names no subsystems; reactions are grouped by the subsystem or pathway that their identifiers have in BiGG, VMH, KEGG or MetaCyc, so a group may be only a fragment of its pathway.

1. A6PAG
   ATP + D-Galactose -> ADP + D-Galactose 6-phosphate + H+  (cytosol)

2. CD6P
   CTP + D-Fructose 6-phosphate -> CDP + D-Fructose 1,6-bisphosphate + H+  (cytosol)
   Genes: k141_0_85

3. D Fructose 1 phosphate D glyceraldehyde 3 phosphate lyase, EC 4.1.2.13
   D-Fructose 1-phosphate <-> Dihydroxyacetone phosphate + D-Glyceraldehyde  (cytosol)
   Genes: k141_64_293
   Rhea 30851, 30852; KEGG R02568; MetaNetX MNXR99460

4. ID6P
   D-Fructose 6-phosphate + ITP -> D-Fructose 1,6-bisphosphate + H+ + IDP  (cytosol)
   Genes: k141_0_85

5. Mannose 1 phosphate guanylyltransferase, EC 2.7.7.13
   GTP + H+ + D-Mannose 1-phosphate -> GDP-D-mannose + Diphosphate  (cytosol)
   Genes: k141_22_12 or k141_68_1
   Rhea 15229, 15230; KEGG R00885; MetaNetX MNXR101375

6. UTP:D-fructose-6-phosphate 1-phosphotransferase EC:2.7.1.11
   D-Fructose 6-phosphate + UTP -> D-Fructose 1,6-bisphosphate + H+ + UDP  (cytosol)
   Genes: k141_0_85
   MetaNetX MNXR105312